Citric acid cycle in an organism or community that the file does not name
Subsystem of Aliivibrio_sp_A26_bc70_testmultiplegenomes (TheMEMOLab/SalmonMicrobialGenomeAtlas_SMGA), a genome-scale metabolic model of an organism or community that the file does not name. It holds 18 reactions and 19 genes.

1. aconitase (half-reaction A, Citrate hydro-lyase), EC 4.2.1.3
   Citrate ⇌ cis-Aconitate + H2O  (cytosol)
   Genes: Aliivibrio_sp._A26_bc70__testmultiplegenomes.RAST.CDS.2457

2. aconitase (half-reaction B, Isocitrate hydro-lyase), EC 4.2.1.3
   cis-Aconitate + H2O ⇌ Isocitrate  (cytosol)
   Genes: Aliivibrio_sp._A26_bc70__testmultiplegenomes.RAST.CDS.2457

3. Isocitrate lyase, EC 4.1.3.1
   Isocitrate → glyoxylate + Succinate  (cytosol)
   Genes: Aliivibrio_sp._A26_bc70__testmultiplegenomes.RAST.CDS.706

4. succinate dehydrogenase, EC 1.3.5.1
   FAD + Succinate ⇌ FADH2 + Fumarate  (cytosol)
   Genes: Aliivibrio_sp._A26_bc70__testmultiplegenomes.RAST.CDS.2044 or Aliivibrio_sp._A26_bc70__testmultiplegenomes.RAST.CDS.2045 or Aliivibrio_sp._A26_bc70__testmultiplegenomes.RAST.CDS.350 or Aliivibrio_sp._A26_bc70__testmultiplegenomes.RAST.CDS.349

5. fumarate reductase
   Fumarate + Menaquinol 8 → Menaquinone 8 + Succinate  (cytosol)
   Genes: Aliivibrio_sp._A26_bc70__testmultiplegenomes.RAST.CDS.350 and Aliivibrio_sp._A26_bc70__testmultiplegenomes.RAST.CDS.349 and Aliivibrio_sp._A26_bc70__testmultiplegenomes.RAST.CDS.2044 and Aliivibrio_sp._A26_bc70__testmultiplegenomes.RAST.CDS.2045

6. succinate dehydrogenase (irreversible)
   Ubiquinone-8 + Succinate → Fumarate + Ubiquinol-8  (cytosol)
   Genes: Aliivibrio_sp._A26_bc70__testmultiplegenomes.RAST.CDS.352 or (Aliivibrio_sp._A26_bc70__testmultiplegenomes.RAST.CDS.350 and Aliivibrio_sp._A26_bc70__testmultiplegenomes.RAST.CDS.349 and Aliivibrio_sp._A26_bc70__testmultiplegenomes.RAST.CDS.2044 and Aliivibrio_sp._A26_bc70__testmultiplegenomes.RAST.CDS.2045) or Aliivibrio_sp._A26_bc70__testmultiplegenomes.RAST.CDS.2042 or Aliivibrio_sp._A26_bc70__testmultiplegenomes.RAST.CDS.2043 or Aliivibrio_sp._A26_bc70__testmultiplegenomes.RAST.CDS.351

7. fumarate reductase, EC 1.3.99.1
   2-Demethylmenaquinol 8 + Fumarate → 2-Demethylmenaquinone 8 + Succinate  (cytosol)
   Genes: Aliivibrio_sp._A26_bc70__testmultiplegenomes.RAST.CDS.350 and Aliivibrio_sp._A26_bc70__testmultiplegenomes.RAST.CDS.349 and Aliivibrio_sp._A26_bc70__testmultiplegenomes.RAST.CDS.2044 and Aliivibrio_sp._A26_bc70__testmultiplegenomes.RAST.CDS.2045

8. succinyl-CoA synthetase (ADP-forming), EC 6.2.1.5
   ATP + CoA + Succinate ⇌ ADP + phosphate + Succinyl-CoA  (cytosol)
   Genes: Aliivibrio_sp._A26_bc70__testmultiplegenomes.RAST.CDS.2038 and Aliivibrio_sp._A26_bc70__testmultiplegenomes.RAST.CDS.2039

9. succinyl-CoA:enzyme N6-(dihydrolipoyl)lysine S-succinyltransferase, irreversible
   dihydrolipoamide + Succinyl-CoA → S-Succinyldihydrolipoamide + CoA  (cytosol)
   Genes: Aliivibrio_sp._A26_bc70__testmultiplegenomes.RAST.CDS.2040

10. 3-Carboxy-1-hydroxypropyl-ThPP:lipoamide
   3-Carboxy-1-hydroxypropyl-ThPP + lipoamide ⇌ S-Succinyldihydrolipoamide + Thiamine diphosphate  (cytosol)
   Genes: Aliivibrio_sp._A26_bc70__testmultiplegenomes.RAST.CDS.2041

11. 2-oxoglutarate dehydrogenase
   2-Oxoglutarate + H+ + Thiamine diphosphate → 3-Carboxy-1-hydroxypropyl-ThPP + CO2  (cytosol)
   Genes: Aliivibrio_sp._A26_bc70__testmultiplegenomes.RAST.CDS.2041

12. fumarate reductase
   Fumarate + Ubiquinol-8 → Ubiquinone-8 + Succinate  (cytosol)

13. Fumarase, EC 4.2.1.2
   Fumarate + H2O ⇌ L-malate  (cytosol)
   Genes: Aliivibrio_sp._A26_bc70__testmultiplegenomes.RAST.CDS.1670

14. Malate Dehydrogenase, EC 1.1.1.299, 1.1.1.37
   L-malate + NAD+ ⇌ H+ + NADH + Oxaloacetate  (cytosol)
   Genes: Aliivibrio_sp._A26_bc70__testmultiplegenomes.RAST.CDS.2617

15. Oxaloacetate synthase, reversible
   Citrate + CoA + H+ ⇌ Acetyl-CoA + H2O + Oxaloacetate  (cytosol)
   Genes: Aliivibrio_sp._A26_bc70__testmultiplegenomes.RAST.CDS.2046

16. phosphoenolpyruvate carboxykinase, EC 4.1.1.49
   ATP + Oxaloacetate → ADP + CO2 + Phosphoenolpyruvate  (cytosol)
   Genes: Aliivibrio_sp._A26_bc70__testmultiplegenomes.RAST.CDS.207

17. malic enzyme (NAD), EC 1.1.1.38, 1.1.1.39
   L-malate + NAD+ → CO2 + NADH + Pyruvate  (cytosol)
   Genes: Aliivibrio_sp._A26_bc70__testmultiplegenomes.RAST.CDS.1196

18. succinate dehyrdogenase
   FADH2 + Ubiquinone-8 ⇌ FAD + Ubiquinol-8  (cytosol)
   Genes: Aliivibrio_sp._A26_bc70__testmultiplegenomes.RAST.CDS.2045 or Aliivibrio_sp._A26_bc70__testmultiplegenomes.RAST.CDS.2044

Genes: Aliivibrio_sp._A26_bc70__testmultiplegenomes.RAST.CDS.2041, Aliivibrio_sp._A26_bc70__testmultiplegenomes.RAST.CDS.2457, Aliivibrio_sp._A26_bc70__testmultiplegenomes.RAST.CDS.350, Aliivibrio_sp._A26_bc70__testmultiplegenomes.RAST.CDS.349, Aliivibrio_sp._A26_bc70__testmultiplegenomes.RAST.CDS.2044, Aliivibrio_sp._A26_bc70__testmultiplegenomes.RAST.CDS.2045, Aliivibrio_sp._A26_bc70__testmultiplegenomes.RAST.CDS.1670, Aliivibrio_sp._A26_bc70__testmultiplegenomes.RAST.CDS.706, Aliivibrio_sp._A26_bc70__testmultiplegenomes.RAST.CDS.2617, Aliivibrio_sp._A26_bc70__testmultiplegenomes.RAST.CDS.1196, Aliivibrio_sp._A26_bc70__testmultiplegenomes.RAST.CDS.2046, Aliivibrio_sp._A26_bc70__testmultiplegenomes.RAST.CDS.207, Aliivibrio_sp._A26_bc70__testmultiplegenomes.RAST.CDS.352, Aliivibrio_sp._A26_bc70__testmultiplegenomes.RAST.CDS.2042, Aliivibrio_sp._A26_bc70__testmultiplegenomes.RAST.CDS.2043, Aliivibrio_sp._A26_bc70__testmultiplegenomes.RAST.CDS.351, Aliivibrio_sp._A26_bc70__testmultiplegenomes.RAST.CDS.2038, Aliivibrio_sp._A26_bc70__testmultiplegenomes.RAST.CDS.2039, Aliivibrio_sp._A26_bc70__testmultiplegenomes.RAST.CDS.2040